# Metabolic pathways - Zymobacter palmae (part 6 of 6)
KEGG pathway zpl01100
Organism: Zymobacter palmae (Prokaryotes > Bacteria > other Gammaproteobacteria > Zymobacter)
Genes are placed on KEGG's reference pathway by orthology. The organism may not use every step.

Further reactions
  4-Guanidinobutanoate <=> 4-Aminobutanoate. L-Arginine + 4-Aminobutanoate <=> L-Ornithine + 4-Guanidinobutanoate (R01989, EC 2.1.4.1). Catalysed by glycine amidinotransferase: ZBT109_1556.
  Indole <=> L-Tryptophan. L-Serine + Indole <=> L-Tryptophan + H2O (R00674, EC 4.2.1.20). Catalysed by tryptophan synthase alpha chain: ZBT109_2314; tryptophan synthase beta chain: ZBT109_2315.
  Pyridoxamine phosphate <=> Pyridoxamine. ATP + Pyridoxamine <=> ADP + Pyridoxamine phosphate (R02493, EC 2.7.1.35). Catalysed by pyridoxine kinase: ZBT109_2266.
  D-Gluconic acid <=> D-Glucono-1,5-lactone. D-Glucono-1,5-lactone + H2O <=> D-Gluconic acid (R01519, EC 3.1.1.17). Catalysed by gluconolactonase: ZBT109_2732.
  D-Glucono-1,5-lactone <=> D-Glucose. D-Glucose + Quinone <=> D-Glucono-1,5-lactone + Hydroquinone (R00305, EC 1.1.5.9). Catalysed by glucose dehydrogenase: ZBT109_1077.
  D-Glucono-1,5-lactone <=> beta-D-Glucose. beta-D-Glucose + NAD+ <=> D-Glucono-1,5-lactone + NADH + H+ (R01520, EC 1.1.1.47). Catalysed by glucose 1-dehydrogenase: ZBT109_1012.
  D-Glucono-1,5-lactone <=> beta-D-Glucose. beta-D-Glucose + NADP+ <=> D-Glucono-1,5-lactone + NADPH + H+ (R01521, EC 1.1.1.47). Catalysed by glucose 1-dehydrogenase: ZBT109_1012.
  D-Gluconic acid <=> 6-Phospho-D-gluconate. ATP + D-Gluconic acid <=> ADP + 6-Phospho-D-gluconate (R01737, EC 2.7.1.12). Catalysed by gluconokinase: ZBT109_0053.
  O-Phospho-L-serine <=> L-Cysteine. O-Phospho-L-serine + Hydrogen sulfide <=> L-Cysteine + Orthophosphate (R07274, EC 2.5.1.47). Catalysed by cysteine synthase: ZBT109_0651.
  Thymidine <=> dTMP. ATP + Thymidine <=> ADP + dTMP (R01567, EC 2.7.1.21). Catalysed by thymidine kinase: ZBT109_1400.
  dTTP <=> dTMP. dTTP + H2O <=> dTMP + Diphosphate (R11323, EC 3.6.1.9, 3.6.1.-). Catalysed by nucleoside triphosphate diphosphatase: ZBT109_1894; nucleoside triphosphate pyrophosphatase: ZBT109_2143.
  dTMP <=> Thymine. dTMP + H2O <=> Thymine + 2-Deoxy-D-ribose 1-phosphate (R12956, EC 3.2.2.10). Catalysed by pyrimidine/purine-5'-nucleotide nucleosidase: ZBT109_1536.
  Thymidine <=> dTMP. dTMP + H2O <=> Thymidine + Orthophosphate (R01569, EC 3.1.3.5). Catalysed by 5'-nucleotidase: ZBT109_1504; 5'-nucleotidase: ZBT109_0210; 5'/3'-nucleotidase: ZBT109_2047; 5'-nucleotidase / UDP-sugar diphosphatase: ZBT109_2456.
  7,8-Diaminononanoate <=> 8-Amino-7-(carboxyamino)nonanoate. 7,8-Diaminononanoate + CO2 <=> 8-Amino-7-(carboxyamino)nonanoate (R12933, EC 6.3.3.3). Catalysed by dethiobiotin synthetase: ZBT109_1383.
  Biotin <=> Biotinyl-5'-AMP. ATP + Biotin <=> Diphosphate + Biotinyl-5'-AMP (R01074, EC 6.3.4.15). Catalysed by BirA family transcriptional regulator, biotin operon repressor / biotin---[acetyl-CoA-carboxylase] ligase: ZBT109_0287.
  Biotinyl-5'-AMP <=> Holo-[carboxylase]. Biotinyl-5'-AMP + Apo-[carboxylase] <=> AMP + Holo-[carboxylase] (R05145, EC 6.3.4.15). Catalysed by BirA family transcriptional regulator, biotin operon repressor / biotin---[acetyl-CoA-carboxylase] ligase: ZBT109_0287.
  (S)-Allantoin <=> (R)(-)-Allantoin (R03925, EC 5.1.99.3). Catalysed by allantoin racemase: ZBT109_1493.
  Allantoate <=> (S)-Ureidoglycine. Allantoate + H2O <=> (S)-Ureidoglycine + Ammonia + CO2 (R02423, EC 3.5.3.9). Catalysed by allantoate deiminase: ZBT109_1489.
  Urea-1-carboxylate <=> CO2. Urea-1-carboxylate + H2O <=> 2 CO2 + 2 Ammonia (R00005, EC 3.5.1.54). Catalysed by allophanate hydrolase: ZBT109_0396.
  HCO3- <=> CO2. HCO3- + H+ <=> CO2 + H2O (R10092, EC 4.2.1.1). Catalysed by carbonic anhydrase: ZBT109_1439; carbonic anhydrase: ZBT109_0130.
  (S)-Ureidoglycine <=> Glycine. (S)-Ureidoglycine + Glyoxylate <=> Glycine + Oxalureate (R10908, EC 2.6.1.112). Catalysed by (S)-ureidoglycine---glyoxylate transaminase: ZBT109_1490.
  Maltose <=> D-Glucose. Maltose + H2O <=> 2 D-Glucose (R00028, EC 3.2.1.20). Catalysed by alpha-glucosidase: ZBT109_0131, ZBT109_0508, ZBT109_1054, ZBT109_1055, ZBT109_1850, ZBT109_2019.
  Tetrahydrobiopterin <=> 7,8-Dihydrobiopterin. Tetrahydrobiopterin + NADP+ <=> 7,8-Dihydrobiopterin + NADPH + H+ (R11765, EC 1.5.1.3). Catalysed by dihydrofolate reductase: ZBT109_0526.
  Reduced FMN <=> Prenylated FMNH2. Dimethylallyl phosphate + Reduced FMN <=> Prenylated FMNH2 + Orthophosphate (R11225, EC 2.5.1.129). Catalysed by flavin prenyltransferase: ZBT109_1014.
  S-(Hydroxymethyl)glutathione <=> S-Formylglutathione. S-(Hydroxymethyl)glutathione + NAD+ <=> S-Formylglutathione + NADH + H+ (R06983, EC 1.1.1.284). Catalysed by S-(hydroxymethyl)glutathione dehydrogenase / alcohol dehydrogenase: ZBT109_1179.
  S-Formylglutathione <=> Formate. S-Formylglutathione + H2O <=> Formate + Glutathione (R00527, EC 3.1.2.12). Catalysed by S-formylglutathione hydrolase: ZBT109_1180.
  5-Oxoproline <=> L-Glutamate. ATP + 5-Oxoproline + 2 H2O <=> ADP + Orthophosphate + L-Glutamate (R00251, EC 3.5.2.9). Catalysed by 5-oxoprolinase (ATP-hydrolysing) subunit A: ZBT109_1388; 5-oxoprolinase (ATP-hydrolysing) subunit B: ZBT109_1387; 5-oxoprolinase (ATP-hydrolysing) subunit C: ZBT109_1385.
  myo-Inositol 4-phosphate <=> myo-Inositol. myo-Inositol 4-phosphate + H2O <=> myo-Inositol + Orthophosphate (R01186, EC 3.1.3.25). Catalysed by myo-inositol-1(or 4)-monophosphatase: ZBT109_1408, ZBT109_2368.
  Putrescine <=> 4-Aminobutyraldehyde. Putrescine + 2-Oxoglutarate <=> 4-Aminobutyraldehyde + L-Glutamate (R01155, EC 2.6.1.82). Catalysed by putrescine aminotransferase: ZBT109_1293.
  3,4-Dihydroxymandelaldehyde <=> 3,4-Dihydroxyphenylethyleneglycol. 3,4-Dihydroxyphenylethyleneglycol + NAD+ <=> 3,4-Dihydroxymandelaldehyde + NADH + H+ (R04880, EC 1.1.1.1). Catalysed by S-(hydroxymethyl)glutathione dehydrogenase / alcohol dehydrogenase: ZBT109_1179; alcohol dehydrogenase, propanol-preferring: ZBT109_2424; alcohol dehydrogenase: ZBT109_0655.
  L-Glutamate 5-semialdehyde <=> L-Glutamate. L-Glutamate 5-semialdehyde + NAD+ + H2O <=> L-Glutamate + NADH + H+ (R00245, EC 1.2.1.88). Catalysed by RHH-type transcriptional regulator, proline utilization regulon repressor / proline dehydrogenase / delta 1-pyrroline-5-carboxylate dehydrogenase: ZBT109_1034.
  Raffinose <=> Sucrose. Raffinose + H2O <=> D-Galactose + Sucrose (R01103, EC 3.2.1.22). Catalysed by alpha-galactosidase: ZBT109_1604, ZBT109_2521.
  Raffinose <=> Melibiose. Raffinose + H2O <=> Melibiose + D-Fructose (R02410, EC 3.2.1.26). Catalysed by beta-fructofuranosidase: ZBT109_2276.
  Melibiose <=> D-Glucose. Melibiose + H2O <=> D-Galactose + D-Glucose (R01101, EC 3.2.1.22). Catalysed by alpha-galactosidase: ZBT109_1604, ZBT109_2521.
  Stachyose <=> D-Gal alpha 1->6D-Gal alpha 1->6D-Glucose. Stachyose + H2O <=> D-Gal alpha 1->6D-Gal alpha 1->6D-Glucose + D-Fructose (R03635, EC 3.2.1.26). Catalysed by beta-fructofuranosidase: ZBT109_2276.
  D-Gal alpha 1->6D-Gal alpha 1->6D-Glucose <=> D-Galactose. D-Gal alpha 1->6D-Gal alpha 1->6D-Glucose + H2O <=> D-Galactose + Melibiose (R05549, EC 3.2.1.22). Catalysed by alpha-galactosidase: ZBT109_1604, ZBT109_2521.
  Raffinose <=> Stachyose. Stachyose + H2O <=> Raffinose + D-Galactose (R03634, EC 3.2.1.22). Catalysed by alpha-galactosidase: ZBT109_1604, ZBT109_2521.
  sn-Glycerol 3-phosphate <=> Glycerone phosphate. sn-Glycerol 3-phosphate + NAD+ <=> Glycerone phosphate + NADH + H+ (R00842, EC 1.1.1.94). Catalysed by glycerol-3-phosphate dehydrogenase (NAD(P)+): ZBT109_1106.
  sn-Glycerol 3-phosphate <=> Glycerone phosphate. sn-Glycerol 3-phosphate + NADP+ <=> Glycerone phosphate + NADPH + H+ (R00844, EC 1.1.1.94). Catalysed by glycerol-3-phosphate dehydrogenase (NAD(P)+): ZBT109_1106.
  1-Organyl-2-lyso-sn-glycero-3-phosphocholine <=> 1-Radyl-2-acyl-sn-glycero-3-phosphocholine. 1-Radyl-2-acyl-sn-glycero-3-phosphocholine + H2O <=> 1-Organyl-2-lyso-sn-glycero-3-phosphocholine + Carboxylate (R07387, EC 3.1.1.4). Catalysed by phospholipase A1/A2: ZBT109_0615.
  1,2-Diacyl-sn-glycerol <=> Phosphatidate. ATP + 1,2-Diacyl-sn-glycerol <=> ADP + Phosphatidate (R02240, EC 2.7.1.107). Catalysed by diacylglycerol kinase (ATP): ZBT109_2291.
  Phytic acid <=> Inositol 1,2,3,5,6-pentakisphosphate. Phytic acid + H2O <=> Inositol 1,2,3,5,6-pentakisphosphate + Orthophosphate (R03372, EC 3.1.3.26). Catalysed by 4-phytase / acid phosphatase: ZBT109_1255.
  Lactosylceramide <=> Globotriaosylceramide. H2O + Globotriaosylceramide <=> D-Galactose + Lactosylceramide (R05961, EC 3.2.1.22). Catalysed by alpha-galactosidase: ZBT109_1604, ZBT109_2521.
  Pectate <=> D-Galacturonate. Pectate + H2O <=> D-Galacturonate + Pectate (R01982, EC 3.2.1.15). Catalysed by polygalacturonase: ZBT109_1347, ZBT109_1348.
  CDP-diacylglycerol <=> Phosphatidylglycerophosphate. CDP-diacylglycerol + sn-Glycerol 3-phosphate <=> CMP + Phosphatidylglycerophosphate (R01801, EC 2.7.8.5). Catalysed by CDP-diacylglycerol---glycerol-3-phosphate 3-phosphatidyltransferase: ZBT109_0954.
  Cardiolipin <=> Phosphatidylglycerol. 2 Phosphatidylglycerol <=> Cardiolipin + Glycerol (R07390, EC 2.7.8.-). Catalysed by cardiolipin synthase A/B: ZBT109_1469.
  Cardiolipin <=> Phosphatidylglycerol. Phosphatidylglycerol + Phosphatidylethanolamine <=> Cardiolipin + Ethanolamine (R11062, EC 2.7.8.-). Catalysed by cardiolipin synthase C: ZBT109_0352.
  D-Glucose 6-phosphate <=> D-Glucose. ATP + D-Glucose <=> ADP + D-Glucose 6-phosphate (R00299, EC 2.7.1.2). Catalysed by glucokinase: ZBT109_2397.
  D-Glucose 6-phosphate <=> D-Fructose 6-phosphate (R00771, EC 5.3.1.9). Catalysed by glucose-6-phosphate isomerase: ZBT109_1996.
  Glutathione <=> Cys-Gly. Glutathione + H2O <=> Cys-Gly + L-Glutamate (R00494, EC 3.4.19.13). Catalysed by gamma-glutamyltranspeptidase / glutathione hydrolase: ZBT109_0996.
  Cys-Gly <=> Glycine + L-Cysteine. Cys-Gly + H2O <=> L-Cysteine + Glycine (R00899, EC 3.4.11.1, 3.4.11.2, 3.4.13.-). Catalysed by leucyl aminopeptidase: ZBT109_1831; aminopeptidase N: ZBT109_1405; dipeptidase D: ZBT109_0850.
  Glutathione <=> (5-L-Glutamyl)-L-amino acid. Glutathione + L-Amino acid <=> Cys-Gly + (5-L-Glutamyl)-L-amino acid (R01262, EC 2.3.2.2). Catalysed by gamma-glutamyltranspeptidase / glutathione hydrolase: ZBT109_0996.
  Glutathione <=> R-S-Glutathione. RX + Glutathione <=> Halide + R-S-Glutathione (R03522, EC 2.5.1.18). Catalysed by glutathione S-transferase: ZBT109_1144.
  R-S-Glutathione <=> R-S-Cysteinylglycine. R-S-Glutathione + H2O <=> R-S-Cysteinylglycine + L-Glutamate (R03916, EC 2.3.2.2). Catalysed by gamma-glutamyltranspeptidase / glutathione hydrolase: ZBT109_0996.
  R-S-Cysteinylglycine <=> S-Substituted L-cysteine. R-S-Cysteinylglycine + H2O <=> S-Substituted L-cysteine + Glycine (R04951, EC 3.4.11.1, 3.4.11.2, 3.4.13.-). Catalysed by leucyl aminopeptidase: ZBT109_1831; aminopeptidase N: ZBT109_1405; dipeptidase D: ZBT109_0850.
  Glutathione disulfide <=> Glutathione. 2 Glutathione + NADP+ <=> Glutathione disulfide + NADPH + H+ (R00115, EC 1.8.1.7). Catalysed by glutathione reductase (NADPH): ZBT109_1438.
  Glutathione <=> 5-Oxoproline + Cys-Gly. Glutathione <=> Cys-Gly + 5-Oxoproline (R11861, EC 4.3.2.7). Catalysed by glutathione-specific gamma-glutamylcyclotransferase: ZBT109_2416.
  Glutathione disulfide <=> Glutathione. Hydrogen peroxide + 2 Glutathione <=> Glutathione disulfide + 2 H2O (R00274, EC 1.11.1.9). Catalysed by glutathione peroxidase: ZBT109_2326.
  4-Hydroxy-2-oxoglutarate <=> Glyoxylate. 4-Hydroxy-2-oxoglutarate <=> Pyruvate + Glyoxylate (R00470, EC 4.1.3.42). Catalysed by 2-dehydro-3-deoxyphosphogluconate aldolase / (4S)-4-hydroxy-2-oxoglutarate aldolase: ZBT109_0818.
  L-Asparagine <=> L-Aspartate. L-Asparagine + H2O <=> L-Aspartate + Ammonia (R00485, EC 3.5.1.1). Catalysed by L-asparaginase: ZBT109_1531, ZBT109_2734.
  ITP <=> IMP. ITP + H2O <=> IMP + Diphosphate (R00720, EC 3.6.1.66). Catalysed by XTP/dITP diphosphohydrolase: ZBT109_0015; nucleoside triphosphate diphosphatase: ZBT109_1894.
  ITP <=> IDP. ATP + IDP <=> ADP + ITP (R00722, EC 2.7.4.6). Catalysed by nucleoside-diphosphate kinase: ZBT109_2373.
  Ethanol <=> Acetaldehyde. Ethanol + NADP+ <=> Acetaldehyde + NADPH + H+ (R00746, EC 1.1.1.2). Catalysed by alcohol dehydrogenase (NADP+): ZBT109_1914, ZBT109_2670.
  Ethanol <=> Acetaldehyde. Ethanol + NAD+ <=> Acetaldehyde + NADH + H+ (R00754, EC 1.1.1.1). Catalysed by S-(hydroxymethyl)glutathione dehydrogenase / alcohol dehydrogenase: ZBT109_1179; alcohol dehydrogenase, propanol-preferring: ZBT109_2424; alcohol dehydrogenase: ZBT109_0655.
  2-(alpha-Hydroxyethyl)thiamine diphosphate <=> Acetaldehyde. Acetaldehyde + Thiamin diphosphate <=> 2-(alpha-Hydroxyethyl)thiamine diphosphate (R00755, EC 4.1.1.1). Catalysed by pyruvate decarboxylase: ZBT109_1072.
  D-Ribose <=> D-Ribose 5-phosphate. ATP + D-Ribose <=> ADP + D-Ribose 5-phosphate (R01051, EC 2.7.1.15). Catalysed by ribokinase: ZBT109_1465.
  ADP-ribose <=> D-Ribose 5-phosphate. ADP-ribose + H2O <=> AMP + D-Ribose 5-phosphate (R01054, EC 3.6.1.13, 3.6.1.-). Catalysed by ADP-ribose diphosphatase: ZBT109_2001; ADP compounds hydrolase: ZBT109_0513.
  Cob(I)alamin <=> Cobamide coenzyme. ATP + Cob(I)alamin <=> Triphosphate + Cobamide coenzyme (R01492, EC 2.5.1.17). Catalysed by cob(I)alamin adenosyltransferase: ZBT109_1522.
  Deoxycytidine <=> dCMP. dCMP + H2O <=> Deoxycytidine + Orthophosphate (R01664, EC 3.1.3.5). Catalysed by 5'-nucleotidase: ZBT109_1504; 5'-nucleotidase: ZBT109_0210; 5'/3'-nucleotidase: ZBT109_2047; 5'-nucleotidase / UDP-sugar diphosphatase: ZBT109_2456.
  (R)-S-Lactoylglutathione <=> (R)-Lactate. (R)-S-Lactoylglutathione + H2O <=> Glutathione + (R)-Lactate (R01736, EC 3.1.2.6). Catalysed by hydroxyacylglutathione hydrolase: ZBT109_1306, ZBT109_1716.
  O-Acetyl-L-homoserine <=> L-Homoserine. Acetyl-CoA + L-Homoserine <=> CoA + O-Acetyl-L-homoserine (R01776, EC 2.3.1.31). Catalysed by homoserine O-acetyltransferase/O-succinyltransferase: ZBT109_0275.
  Arachidonate <=> Phosphatidylcholine. Phosphatidylcholine + H2O <=> 1-Acyl-sn-glycero-3-phosphocholine + Arachidonate (R01317, EC 3.1.1.4). Catalysed by phospholipase A1/A2: ZBT109_0615.
  Nicotinamide-beta-riboside <=> Nicotinamide D-ribonucleotide. Nicotinamide D-ribonucleotide + H2O <=> Nicotinamide-beta-riboside + Orthophosphate (R02323, EC 3.1.3.5). Catalysed by 5'-nucleotidase: ZBT109_1504; 5'-nucleotidase: ZBT109_0210; 5'/3'-nucleotidase: ZBT109_2047; 5'-nucleotidase / UDP-sugar diphosphatase: ZBT109_2456.
  Nicotinamide D-ribonucleotide <=> NAD+. NAD+ + H2O <=> AMP + Nicotinamide D-ribonucleotide (R00103, EC 3.6.1.22, 3.6.1.9). Catalysed by NAD+ diphosphatase: ZBT109_1312; nucleoside triphosphate diphosphatase: ZBT109_1894.
  Nicotinamide D-ribonucleotide <=> NAD+. ATP + Nicotinamide D-ribonucleotide <=> Diphosphate + NAD+ (R00137, EC 2.7.7.18). Catalysed by nicotinate-nucleotide adenylyltransferase: ZBT109_1423.
  Nicotinamide D-ribonucleotide <=> Nicotinate D-ribonucleotide. Nicotinamide D-ribonucleotide + H2O <=> Nicotinate D-ribonucleotide + Ammonia (R02322, EC 3.5.1.42). Catalysed by nicotinamide-nucleotide amidase: ZBT109_1797.
  Deoxycytidine <=> Deoxyuridine. Deoxycytidine + H2O <=> Deoxyuridine + Ammonia (R02485, EC 3.5.4.5). Catalysed by cytidine deaminase: ZBT109_1404.
  Deoxyuridine <=> dUMP. ATP + Deoxyuridine <=> ADP + dUMP (R02099, EC 2.7.1.21). Catalysed by thymidine kinase: ZBT109_1400.
  Deoxyuridine <=> dUMP. dUMP + H2O <=> Deoxyuridine + Orthophosphate (R02102, EC 3.1.3.5). Catalysed by 5'-nucleotidase: ZBT109_1504; 5'-nucleotidase: ZBT109_0210; 5'/3'-nucleotidase: ZBT109_2047; 5'-nucleotidase / UDP-sugar diphosphatase: ZBT109_2456.
  (R)-S-Lactoylglutathione <=> Methylglyoxal. (R)-S-Lactoylglutathione <=> Glutathione + Methylglyoxal (R02530, EC 4.4.1.5). Catalysed by lactoylglutathione lyase: ZBT109_0759, ZBT109_2693.
  beta-D-Fructose 6-phosphate <=> alpha-D-Glucose 6-phosphate. alpha-D-Glucose 6-phosphate <=> beta-D-Fructose 6-phosphate (R02740, EC 5.3.1.9). Catalysed by glucose-6-phosphate isomerase: ZBT109_1996.
  2-Deoxy-D-ribose 5-phosphate <=> Deoxyribose. 2-Deoxy-D-ribose 5-phosphate + ADP <=> Deoxyribose + ATP (R02750, EC 2.7.1.15). Catalysed by ribokinase: ZBT109_1465.
  3-Oxoacyl-[acyl-carrier protein] <=> (3R)-3-Hydroxyacyl-[acyl-carrier protein]. (3R)-3-Hydroxyacyl-[acyl-carrier protein] + NADP+ <=> 3-Oxoacyl-[acyl-carrier protein] + NADPH + H+ (R02767, EC 1.1.1.100). Catalysed by 3-oxoacyl-[acyl-carrier protein] reductase: ZBT109_1299, ZBT109_1981, ZBT109_2455.
  (3R)-3-Hydroxyacyl-[acyl-carrier protein] <=> trans-2,3-Dehydroacyl-[acyl-carrier protein]. (3R)-3-Hydroxyacyl-[acyl-carrier protein] <=> trans-2,3-Dehydroacyl-[acyl-carrier protein] + H2O (R10208, EC 4.2.1.59). Catalysed by 3-hydroxyacyl-[acyl-carrier protein] dehydratase / trans-2-decenoyl-[acyl-carrier protein] isomerase: ZBT109_0347; 3-hydroxyacyl-[acyl-carrier-protein] dehydratase: ZBT109_0742.
  UDP-N-acetylmuramoyl-L-alanine <=> UDP-N-acetylmuramoyl-L-alanyl-D-glutamate. ATP + UDP-N-acetylmuramoyl-L-alanine + D-Glutamate <=> ADP + Orthophosphate + UDP-N-acetylmuramoyl-L-alanyl-D-glutamate (R02783, EC 6.3.2.9). Catalysed by UDP-N-acetylmuramoylalanine--D-glutamate ligase: ZBT109_0901.
  UDP-N-acetylmuramoyl-L-alanyl-gamma-D-glutamyl-L-lysine <=> UDPMurNAc(oyl-L-Ala-D-gamma-Glu-L-Lys-D-Ala-D-Ala). ATP + UDP-N-acetylmuramoyl-L-alanyl-gamma-D-glutamyl-L-lysine + D-Alanyl-D-alanine <=> ADP + Orthophosphate + UDPMurNAc(oyl-L-Ala-D-gamma-Glu-L-Lys-D-Ala-D-Ala) (R04573, EC 6.3.2.10). Catalysed by UDP-N-acetylmuramoyl-tripeptide--D-alanyl-D-alanine ligase: ZBT109_0899.
  UDPMurNAc(oyl-L-Ala-D-gamma-Glu-L-Lys-D-Ala-D-Ala) <=> MurAc(oyl-L-Ala-D-gamma-Glu-L-Lys-D-Ala-D-Ala)-diphospho-undecaprenol. UDPMurNAc(oyl-L-Ala-D-gamma-Glu-L-Lys-D-Ala-D-Ala) + di-trans,poly-cis-Undecaprenyl phosphate <=> UMP + MurAc(oyl-L-Ala-D-gamma-Glu-L-Lys-D-Ala-D-Ala)-diphospho-undecaprenol (R05629, EC 2.7.8.13). Catalysed by phospho-N-acetylmuramoyl-pentapeptide-transferase: ZBT109_0900.
  MurAc(oyl-L-Ala-D-gamma-Glu-L-Lys-D-Ala-D-Ala)-diphospho-undecaprenol <=> Undecaprenyl-diphospho-N-acetylmuramoyl-(N-acetylglucosamine)-L-alanyl-gamma-D-glutamyl-L-lysyl-D-alanyl-D-alanine. MurAc(oyl-L-Ala-D-gamma-Glu-L-Lys-D-Ala-D-Ala)-diphospho-undecaprenol + UDP-N-acetyl-alpha-D-glucosamine <=> Undecaprenyl-diphospho-N-acetylmuramoyl-(N-acetylglucosamine)-L-alanyl-gamma-D-glutamyl-L-lysyl-D-alanyl-D-alanine + UDP (R05662, EC 2.4.1.227). Catalysed by UDP-N-acetylglucosamine--N-acetylmuramyl-(pentapeptide) pyrophosphoryl-undecaprenol N-acetylglucosamine transferase: ZBT109_0903.
  XTP <=> Xanthosine 5'-phosphate. XTP + H2O <=> Xanthosine 5'-phosphate + Diphosphate (R02720, EC 3.6.1.66). Catalysed by XTP/dITP diphosphohydrolase: ZBT109_0015.
  Pantetheine <=> Pantetheine 4'-phosphate. ATP + Pantetheine <=> ADP + Pantetheine 4'-phosphate (R02971, EC 2.7.1.33). Catalysed by type III pantothenate kinase: ZBT109_0288.
  UDP-N-acetylmuramoyl-L-alanine <=> UDP-N-acetylmuramate. ATP + UDP-N-acetylmuramate + L-Alanine <=> ADP + Orthophosphate + UDP-N-acetylmuramoyl-L-alanine (R03193, EC 6.3.2.8). Catalysed by UDP-N-acetylmuramate--alanine ligase: ZBT109_0904.
  2-Carboxy-2,5-dihydro-5-oxofuran-2-acetate <=> 2-Oxo-2,3-dihydrofuran-5-acetate. 2-Carboxy-2,5-dihydro-5-oxofuran-2-acetate <=> 2-Oxo-2,3-dihydrofuran-5-acetate + CO2 (R03470, EC 4.1.1.44). Catalysed by 4-carboxymuconolactone decarboxylase: ZBT109_2576.
  3'-AMP <=> Adenosine. 3'-AMP + H2O <=> Adenosine + Orthophosphate (R01562, EC 3.1.3.6). Catalysed by 5'/3'-nucleotidase: ZBT109_2047.
  3'-UMP <=> Uridine. 3'-UMP + H2O <=> Uridine + Orthophosphate (R01877, EC 3.1.3.6). Catalysed by 5'/3'-nucleotidase: ZBT109_2047.
  Carbamate <=> Carbamoyl phosphate. ATP + Carbamate <=> ADP + Carbamoyl phosphate (R01395, EC 6.3.5.5). Catalysed by carbamoyl-phosphate synthase large subunit: ZBT109_0249; carbamoyl-phosphate synthase small subunit: ZBT109_0248.
  L-Selenocysteine <=> L-Alanine + Hydrogen selenide. L-Selenocysteine + Reduced acceptor <=> Hydrogen selenide + L-Alanine + Acceptor (R03599, EC 4.4.1.16). Catalysed by cysteine desulfurase / selenocysteine lyase: ZBT109_1853.
  Linoleate <=> Phosphatidylcholine. Phosphatidylcholine + H2O <=> 1-Acyl-sn-glycero-3-phosphocholine + Linoleate (R07064, EC 3.1.1.4). Catalysed by phospholipase A1/A2: ZBT109_0615.
  Glutaminyl-tRNA <=> L-Glutamine. ATP + L-Glutamine + tRNA(Gln) <=> AMP + Diphosphate + Glutaminyl-tRNA (R03652, EC 6.1.1.18). Catalysed by glutaminyl-tRNA synthetase: ZBT109_1052.
  Phylloquinone <=> Phylloquinol. Phylloquinone + NADH + H+ <=> Phylloquinol + NAD+ (R03816, EC 1.6.5.2). Catalysed by NAD(P)H dehydrogenase (quinone): ZBT109_2696; NAD(P)H dehydrogenase (quinone): ZBT109_2708.
  Glutaminyl-tRNA <=> L-Glutamyl-tRNA(Gln). Glutaminyl-tRNA + L-Glutamate + Orthophosphate + ADP <=> L-Glutamyl-tRNA(Gln) + L-Glutamine + ATP + H2O (R03905, EC 6.3.5.7). Catalysed by aspartyl-tRNA(Asn)/glutamyl-tRNA(Gln) amidotransferase subunit A: ZBT109_2149; aspartyl-tRNA(Asn)/glutamyl-tRNA(Gln) amidotransferase subunit B: ZBT109_2150; aspartyl-tRNA(Asn)/glutamyl-tRNA(Gln) amidotransferase subunit C: ZBT109_2148.
  3'-CMP <=> Cytidine. 3'-CMP + H2O <=> Cytidine + Orthophosphate (R02370, EC 3.1.3.6). Catalysed by 5'/3'-nucleotidase: ZBT109_2047.
  alpha-D-Galactosyl-(1->4)-beta-D-galactosyl-(1->4)-beta-D-glucosyl-(1<->1)-ceramide <=> Lactosylceramide. alpha-D-Galactosyl-(1->4)-beta-D-galactosyl-(1->4)-beta-D-glucosyl-(1<->1)-ceramide + H2O <=> D-Galactose + Lactosylceramide (R03618, EC 3.2.1.22). Catalysed by alpha-galactosidase: ZBT109_1604, ZBT109_2521.
  Phenylpropanoate <=> cis-3-(Carboxy-ethyl)-3,5-cyclo-hexadiene-1,2-diol. Phenylpropanoate + Oxygen + NADH + H+ <=> cis-3-(Carboxy-ethyl)-3,5-cyclo-hexadiene-1,2-diol + NAD+ (R06782, EC 1.14.12.19). Catalysed by 3-phenylpropionate/trans-cinnamate dioxygenase ferredoxin reductase component: ZBT109_0788.
  Se-Methyl-L-selenocysteine <=> Methaneselenol. Se-Methyl-L-selenocysteine + H2O <=> Pyruvate + Ammonia + Methaneselenol (R09366, EC 4.4.1.1). Catalysed by cystathionine gamma-lyase: ZBT109_2462.
  L-Selenocystathionine <=> Selenohomocysteine. L-Selenocystathionine + H2O <=> Selenohomocysteine + Ammonia + Pyruvate (R04941, EC 4.4.1.13). Catalysed by cysteine-S-conjugate beta-lyase: ZBT109_0717.
  Selenohomocysteine <=> L-Selenomethionine. Selenohomocysteine + 5-Methyltetrahydropteroyltri-L-glutamate <=> L-Selenomethionine + Tetrahydropteroyltri-L-glutamate (R09365, EC 2.1.1.14). Catalysed by 5-methyltetrahydropteroyltriglutamate--homocysteine methyltransferase: ZBT109_0758.
  L-Selenomethionine <=> Methaneselenol. L-Selenomethionine + H2O <=> Methaneselenol + Ammonia + 2-Oxobutanoate (R04770, EC 4.4.1.1). Catalysed by cystathionine gamma-lyase: ZBT109_2462.
  L-Selenomethionine <=> Selenomethionyl-tRNA(Met). ATP + L-Selenomethionine + tRNA(Met) <=> AMP + Diphosphate + Selenomethionyl-tRNA(Met) (R04773, EC 6.1.1.10). Catalysed by methionyl-tRNA synthetase: ZBT109_0976.
  Guanosine 3'-phosphate <=> Guanosine. Guanosine 3'-phosphate + H2O <=> Guanosine + Orthophosphate (R02148, EC 3.1.3.6). Catalysed by 5'/3'-nucleotidase: ZBT109_2047.
  trans-3-Chloroallyl aldehyde <=> trans-3-Chloro-2-propene-1-ol. trans-3-Chloro-2-propene-1-ol + NAD+ <=> trans-3-Chloroallyl aldehyde + NADH + H+ (R05233, EC 1.1.1.1). Catalysed by S-(hydroxymethyl)glutathione dehydrogenase / alcohol dehydrogenase: ZBT109_1179; alcohol dehydrogenase, propanol-preferring: ZBT109_2424; alcohol dehydrogenase: ZBT109_0655.
  cis-3-Chloroallyl aldehyde <=> cis-3-Chloro-2-propene-1-ol. cis-3-Chloro-2-propene-1-ol + NAD+ <=> cis-3-Chloroallyl aldehyde + NADH + H+ (R05234, EC 1.1.1.1). Catalysed by S-(hydroxymethyl)glutathione dehydrogenase / alcohol dehydrogenase: ZBT109_1179; alcohol dehydrogenase, propanol-preferring: ZBT109_2424; alcohol dehydrogenase: ZBT109_0655.
  Cobalt-precorrin 3 <=> Cobalt-precorrin 4. Cobalt-precorrin 3 + S-Adenosyl-L-methionine <=> Cobalt-precorrin 4 + S-Adenosyl-L-homocysteine (R05809, EC 2.1.1.131). Catalysed by precorrin-3B C17-methyltransferase / cobalt-factor III methyltransferase: ZBT109_0854.
  1-(1-Alkenyl)-sn-glycero-3-phosphoethanolamine <=> O-1-Alk-1-enyl-2-acyl-sn-glycero-3-phosphoethanolamine. O-1-Alk-1-enyl-2-acyl-sn-glycero-3-phosphoethanolamine + H2O <=> 1-(1-Alkenyl)-sn-glycero-3-phosphoethanolamine + Carboxylate (R07379, EC 3.1.1.4). Catalysed by phospholipase A1/A2: ZBT109_0615.
  (S)-2-Aminobutanoate <=> 2-Oxobutanoate. (S)-2-Aminobutanoate + 2-Oxoglutarate <=> 2-Oxobutanoate + L-Glutamate (R10991, EC 2.6.1.42). Catalysed by branched-chain amino acid aminotransferase: ZBT109_2415.
  (S)-2-Aminobutanoate <=> gamma-L-Glutamyl-L-2-aminobutyrate. ATP + L-Glutamate + (S)-2-Aminobutanoate <=> ADP + Orthophosphate + gamma-L-Glutamyl-L-2-aminobutyrate (R10993, EC 6.3.2.2). Catalysed by glutamate---cysteine ligase: ZBT109_0518.
  gamma-L-Glutamyl-L-2-aminobutyrate <=> Ophthalmate. ATP + gamma-L-Glutamyl-L-2-aminobutyrate + Glycine <=> ADP + Orthophosphate + Ophthalmate (R10994, EC 6.3.2.3). Catalysed by glutathione synthase: ZBT109_0179.
  Oxamate <=> Oxalate. Oxamate + H2O <=> Oxalate + Ammonia (R11617, EC 3.5.1.126). Catalysed by oxamate amidohydrolase: ZBT109_0113.
  H. pylori KDO2-lipid IVA <=> Stearoyl-KDO2-lipid IVA. Octadecanoyl-[acyl-carrier protein] + H. pylori KDO2-lipid IVA <=> Stearoyl-KDO2-lipid IVA + Acyl-carrier protein (R12193, EC 2.3.1.-). Catalysed by Kdo2-lipid IVA lauroyltransferase/acyltransferase: ZBT109_2034, ZBT109_2055.
  Acyl-[acyl-carrier protein] <=> Acyl phosphate. Acyl-[acyl-carrier protein] + Orthophosphate <=> Acyl phosphate + Acyl-carrier protein (R12240, EC 2.3.1.274). Catalysed by phosphate acyltransferase: ZBT109_1983.
  D-Cysteate <=> Pyruvate. D-Cysteate + H2O <=> Pyruvate + HSO3- + Ammonia (R13759). Catalysed by L-cysteate sulfo-lyase: ZBT109_0393.
  Acyl-[acyl-carrier protein] + Malonyl-[acyl-carrier protein] <=> 3-Oxoacyl-[acyl-carrier protein] + CO2 + Acyl-carrier protein (R02768, EC 2.3.1.179, 2.3.1.41). Catalysed by 3-oxoacyl-[acyl-carrier-protein] synthase I: ZBT109_0346; 3-oxoacyl-[acyl-carrier-protein] synthase II: ZBT109_0367, ZBT109_0391, ZBT109_1978.

Other genes on the map
  ZBT109_0026: F0F1-type ATP synthase, subunit a [K02108]
  ZBT109_0029: F0F1-type ATP synthase, subunit b [K02109]
  ZBT109_0028: F0F1-type ATP synthase, subunit [K02110]
  ZBT109_0031: F0F1-type ATP synthase, alpha subunit [K02111; EC 7.1.2.2, 7.2.2.1]
  ZBT109_0034: F0F1-type ATP synthase, beta subunit [K02112; EC 7.1.2.2, 7.2.2.1]
  ZBT109_0030: F0F1-type ATP synthase, delta subunit [K02113]
  ZBT109_0035: F0F1-type ATP synthase, epsilon subunit [K02114]
  ZBT109_0033: F0F1-type ATP synthase, gamma subunit [K02115]
  ZBT109_0099: ADP-heptose:LPS heptosyltransferase [K02843; EC 2.4.99.24]
  ZBT109_0897: peptidoglycan glycosyltransferase [K03587; EC 3.4.16.4]
  ZBT109_1181: monofunctional biosynthetic peptidoglycan transglycosylase [K03814; EC 2.4.99.28]
  ZBT109_0664: NADH dehydrogenase, FAD-containing subunit [K03885; EC 1.6.5.9]
  ZBT109_0778: membranecarboxypeptidase/penicillin-binding [K05366; EC 2.4.99.28, 3.4.16.4]
  ZBT109_1420: cell division protein FtsI/penicillin-binding [K05515; EC 3.4.16.4]
  ZBT109_1416: D-alanyl-D-alanine carboxypeptidase [K07258; EC 3.4.16.4]
  ZBT109_2306: D-alanyl-D-alanine carboxypeptidase [K07259; EC 3.4.16.4, 3.4.21.-]
  ZBT109_2238: N-acyl-D-glucosamine 2-epimerase [K18479; EC 5.3.1.31]
  ZBT109_0354: conserved hypothetical protein [K21830; EC 3.1.3.75]
  ZBT109_2511: putative lipid carrier protein [K24843]

Modules complete in this genome
  Valine/isoleucine biosynthesis, pyruvate => valine / 2-oxobutanoate => isoleucine (M00019)
  Serine biosynthesis, glycerate-3P => serine (M00020)
  Cysteine biosynthesis, serine => cysteine (M00021)
  Shikimate pathway, phosphoenolpyruvate + erythrose-4P => chorismate (M00022)
  Tryptophan biosynthesis, chorismate => tryptophan (M00023)
  GABA (gamma-Aminobutyrate) shunt (M00027)
  Riboflavin biosynthesis, plants and bacteria, GTP => riboflavin/FMN/FAD (M00125)
  Tetrahydrofolate biosynthesis, GTP => THF (M00126)
  Histidine biosynthesis, PRPP => histidine (M00026)
  Ornithine biosynthesis, glutamate => ornithine (M00028)
  De novo purine biosynthesis, PRPP + glutamine => IMP (M00048)
  Adenine ribonucleotide biosynthesis, IMP => ADP,ATP (M00049)
  Guanine ribonucleotide biosynthesis, IMP => GDP,GTP (M00050)
  Pyrimidine ribonucleotide biosynthesis, UMP => UDP/UTP,CDP/CTP (M00052)
  Deoxyribonucleotide biosynthesis, ADP/GDP/CDP/UDP => dATP/dGTP/dCTP/dUTP (M00053)
  CMP-KDO biosynthesis, ribulose-5P => CMP-KDO (M00063)
  ADP-LDmanHep biosynthesis, sedoheptulose-7P => ADP-LDmanHep (M00064)
  C1-unit interconversion, prokaryotes (M00140)
  NADH:quinone oxidoreductase, prokaryotes (M00144)
  Citrate cycle, first carbon oxidation, oxaloacetate => 2-oxoglutarate (M00010)
  Glycolysis, core module involving three-carbon compounds (M00002)
  PRPP biosynthesis, ribose-5P => PRPP (M00005)
  Glutathione biosynthesis, glutamate => glutathione (M00118)
  Pentose phosphate pathway, non-oxidative phase, fructose-6P => ribose-5P (M00007)
  Entner-Doudoroff pathway, glucose-6P => glyceraldehyde-3P + pyruvate (M00008)
  Proline biosynthesis, glutamate => proline (M00015)
  Lysine biosynthesis, succinyl-DAP pathway, aspartate => lysine (M00016)
  Threonine biosynthesis, aspartate => homoserine => threonine (M00018)
  Coenzyme A biosynthesis, pantothenate => CoA (M00120)
  Heme biosynthesis, plants and bacteria, glutamate => heme (M00121)
  Biotin biosynthesis, pimeloyl-ACP/CoA => biotin (M00123)
  Assimilatory sulfate reduction, sulfate => H2S (M00176)
  UDP-Glc biosynthesis, Glc => UDP-Glc (M00549)
  Betaine biosynthesis, choline => betaine (M00555)
  Galactose degradation, Leloir pathway, galactose => alpha-D-glucose-1P (M00632)
  Und-P-alpha-L-Ara4N biosynthesis, UDP-Glc => UDP-L-Ara4FN => Und-P-alpha-L-Ara4N (M00761)
  UDP-Gal biosynthesis, Gal => UDP-Gal (M00554)
  Isoleucine biosynthesis, threonine => 2-oxobutanoate => isoleucine (M00570)
  F-type ATPase, prokaryotes and chloroplasts (M00157)
  Leucine biosynthesis, 2-oxoisovalerate => 2-oxoisocaproate (M00432)
  Fatty acid biosynthesis, initiation (M00082)
  Fatty acid biosynthesis, elongation (M00083)
  Pyruvate oxidation, pyruvate => acetyl-CoA (M00307)
  Phosphatidylethanolamine (PE) biosynthesis, PA => PS => PE (M00093)
  Arginine biosynthesis, ornithine => arginine (M00844)
  Siroheme biosynthesis, glutamyl-tRNA => siroheme (M00846)
  Lipoic acid biosynthesis, plants and bacteria, octanoyl-ACP => dihydrolipoyl-E2/H (M00881)
  Pyrimidine deoxyribonucleotide biosynthesis, UDP => dTTP (M00938)
  Proline degradation, proline => glutamate (M00970)
  UDP-GlcNAc biosynthesis, prokaryotes, Fru-6P => UDP-GlcNAc (M00909)
  Pyridoxal phosphate biosynthesis, R5P + glyceraldehyde-3P + glutamine => pyridoxal-P (M00916)
  Ubiquinone biosynthesis, O2-independent, prokaryotes, chorismate (+ polyprenyl-PP) => ubiquinol (M00989)
  UDP-MurNAc biosynthesis, Fru-6P => UDP-MurNAc (M00995)

Related pathways
  Glycolysis / Gluconeogenesis; Citrate cycle (TCA cycle); Pentose phosphate pathway; Pentose and glucuronate interconversions; Fructose and mannose metabolism; Galactose metabolism; Ascorbate and aldarate metabolism; Fatty acid biosynthesis; Fatty acid degradation; Ubiquinone and other terpenoid-quinone biosynthesis; Oxidative phosphorylation; Arginine biosynthesis; Purine metabolism; Pyrimidine metabolism; Alanine, aspartate and glutamate metabolism; Glycine, serine and threonine metabolism; Monobactam biosynthesis; Cysteine and methionine metabolism; Valine, leucine and isoleucine degradation; Valine, leucine and isoleucine biosynthesis; Lysine biosynthesis; Lysine degradation; Arginine and proline metabolism; Carbapenem biosynthesis; Histidine metabolism; Tyrosine metabolism; Phenylalanine metabolism; Benzoate degradation; Tryptophan metabolism; Phenylalanine, tyrosine and tryptophan biosynthesis; Novobiocin biosynthesis; beta-Alanine metabolism; Taurine and hypotaurine metabolism; Phosphonate and phosphinate metabolism; Selenocompound metabolism; Cyanoamino acid metabolism; D-Amino acid metabolism; Glutathione metabolism; Starch and sucrose metabolism; Amino sugar and nucleotide sugar metabolism; Streptomycin biosynthesis; Polyketide sugar unit biosynthesis; Lipopolysaccharide biosynthesis; O-Antigen nucleotide sugar biosynthesis; Exopolysaccharide biosynthesis; Peptidoglycan biosynthesis; Teichoic acid biosynthesis; Glycerolipid metabolism; Inositol phosphate metabolism; Glycerophospholipid metabolism; Ether lipid metabolism; alpha-Linolenic acid metabolism; Sphingolipid metabolism; Pyruvate metabolism; Chloroalkane and chloroalkene degradation; Naphthalene degradation; Aminobenzoate degradation; Glyoxylate and dicarboxylate metabolism; Nitrotoluene degradation; Propanoate metabolism; Styrene degradation; Butanoate metabolism; C5-Branched dibasic acid metabolism; One carbon pool by folate; Methane metabolism; Carbon fixation by Calvin cycle; Other carbon fixation pathways; Thiamine metabolism; Riboflavin metabolism; Vitamin B6 metabolism; Nicotinate and nicotinamide metabolism; Pantothenate and CoA biosynthesis; Biotin metabolism; Lipoic acid metabolism; Folate biosynthesis; Porphyrin metabolism; Terpenoid backbone biosynthesis; Nitrogen metabolism; Sulfur metabolism; Biosynthesis of various antibiotics; Biosynthesis of various plant secondary metabolites; Biosynthesis of siderophore group nonribosomal peptides
